SRR9205936.asm1 (Gibbons-Lab/2021_microbiome_course_data), a genome-scale metabolic model of an organism or community that the file does not name: subsystems with one or two reactions
The model file names no subsystems; reactions are grouped by the subsystem or pathway that their identifiers have in BiGG, VMH, KEGG or MetaCyc, so a group may be only a fragment of its pathway.

1 2 Propanediol Catabolism
- (R)-Propane-1,2-diol -> H2O + Propanal in the cytosol. R Propane 1 2 diol dehydratase, no gene assigned.

Alternate Carbon
- H+ + L-Lactaldehyde + NADPH <-> 1,3-Propanediol + NADP+ in the cytosol. 1,3-propanediol dehydrogenase, encoded by k141_68_11.

Pantothenate and CoA biosynthesis
- 2-Dehydropantoate <-> 3-Methyl-2-oxobutanoate + Formaldehyde in the cytosol. 2-dehydropantoate formaldehyde-lyase (3-methyl-2-oxobutanoate-forming) (EC 2.1.2.11, 4.1.2.12), encoded by k141_27_127.
- Beta-Alanine + ATP + (R)-Pantoate -> AMP + H+ + (R)-Pantothenate + Diphosphate in the cytosol. Pantoate---beta-alanine ligase (EC 6.3.2.1), encoded by k141_32_114.

Ubiquinone and other terpenoid-quinone biosynthesis
- 2-Oxoglutarate + H+ + Isochorismate <-> 2-Succinyl-6-hydroxy-2,4-cyclohexadiene-1-carboxylate + CO2 + Pyruvate in the cytosol. 2 succinyl 6 hydroxy 2 4 cyclohexadiene 1 carboxylate synthase (EC 2.2.1.9, 2.5.1.64, 4.1.1.71, 4.1.3.-, 4.2.99.20), encoded by k141_72_8.
- All-trans-Heptaprenyl diphosphate + Isopentenyl diphosphate -> All-trans-Octaprenyl diphosphate + Diphosphate in the cytosol. R05611, encoded by k141_23_124.

Benzoate degradation
- CoA + 3-Oxoadipyl-CoA -> Acetyl-CoA + Succinyl-CoA in the cytosol. 3-oxoadipyl-CoA thiolase (EC 2.3.1.16, 2.3.1.174), no gene assigned.
- 4-Carboxymuconolactone + H+ -> 5-Oxo-4,5-dihydrofuran-2-acetate + CO2 in the cytosol. 4 carboxymuconolactone decarboxylase (EC 4.1.1.44), encoded by k141_27_278.

PHB byosynthesis
- Acetoacetyl-CoA + H+ + NADPH <-> (R)-3-Hydroxybutyryl-CoA + NADP+ in the cytosol. Acetoacetyl CoA reductase (EC 1.1.1.36), encoded by k141_63_3.

Lipids
- 2 2-Methylbutanoyl-CoA + O2 -> 2 Trans-2-Methylbut-2-enoyl-CoA + 2 H2O in the cytosol. Acyl CoA dehydrogenase  2 methylbutnoyl CoA (EC 1.3.99.2), encoded by k141_53_147.
- Acetyl-CoA + 17 H+ + 6 Malonyl CoA + 12 NADPH -> 6 CO2 + 7 CoA + 5 H2O + 12 NADP+ + Tetradecanoate (n-C14:0) in the cytosol. B-ketoacyl synthetase (n-C14:0) (EC 2.3.1.41), encoded by (k141_13_173 and k141_39_97 and k141_5_158 and k141_63_3) or (k141_13_173 and k141_25_86 and k141_32_44 and k141_39_97 and k141_5_158 and k141_63_3).

Alternate Carbon, Butanediol Metabolism
- R Acetoin + CoA + NAD+ -> Acetaldehyde + Acetyl-CoA + H+ + NADH in the cytosol. Acetoin dehydrogenase, encoded by k141_23_36.

aminophosphonate metabolism
- 2-Aminoethylphosphonate + Pyruvate -> Phosphonoacetaldehyde + L-Alanine + H+ in the cytosol. 2 aminoethylphosphonate pyruvate transaminase (EC 2.6.1.37), encoded by k141_66_121.
- Phosphonoacetaldehyde + H2O -> Acetaldehyde + Phosphate in the cytosol. Phosphonoacetaldehyde hydrolase (EC 3.11.1.1), encoded by k141_66_120 or k141_66_121 or k141_66_30.

Phosphonate and phosphinate metabolism
- 2-Aminoethylphosphonate + Pyruvate <-> L-Alanine + Phosphonoacetaldehyde + H+ in the cytosol. 2 aminoethylphosphonate pyruvate transaminase, encoded by k141_66_121.
- H2O + Phosphonoacetaldehyde -> Acetaldehyde + Phosphate in the cytosol. Phosphonoacetaldehyde hydrolase, encoded by k141_66_120.

Coenzymes and prosthetic groups
- 5-amino-1-(5-phospho-D-ribosyl)imidazole + H2O -> 4-Amino-5-hydroxymethyl-2-methylpyrimidine + Glycolaldehyde + 0.5 O2 + Phosphate in the cytosol. 4 amino 5 hydroxymethyl 2 methylpyrimidine synthetase, encoded by k141_55_19.
- Dethiobiotin + 2 Sulfur -> Biotin + Hydrogen sulfide in the cytosol. Biotin synthase (EC 2.8.1.6), encoded by k141_27_297.

Amino acid metabolism: Cysteine and Methionine metabolism
- O Acetyl L homoserine + Hydrogen sulfide -> Acetate + L-Homocysteine + H+ in the cytosol. O-aceytlhomoserine thiol lyase, encoded by k141_66_159.

Purine metabolism (De novo)
- 5-amino-1-(5-phospho-D-ribosyl)imidazole + ATP + CO2 + H2O -> 5-amino-1-(5-phospho-D-ribosyl)imidazole-4-carboxylate + ADP + 2 H+ + Phosphate in the cytosol. Phosphoribosylaminoimidazole carboxylase  ATP dependent, encoded by k141_35_91.
- ATP + Glycine + 5-Phospho-beta-D-ribosylamine <-> ADP + N1-(5-Phospho-D-ribosyl)glycinamide + H+ + Phosphate in the cytosol. Phosphoribosylamine---glycine ligase (EC 6.3.4.13), encoded by k141_23_115.

IMP Biosynthesis
- 5-amino-1-(5-phospho-D-ribosyl)imidazole + CO2 <-> 5-amino-1-(5-phospho-D-ribosyl)imidazole-4-carboxylate + H+ in the cytosol. Phosphoribosylaminoimidazole carboxylase (EC 4.1.1.21), encoded by k141_35_91 or (k141_27_132 and k141_35_91).

Glycerolipid metabolism
- D-Glyceraldehyde + H+ + NADPH <-> Glycerol + NADP+ in the cytosol. Alcohol dehydrogenase  glycerol  NADP (EC 1.1.1.2, 1.1.1.21, 1.1.1.372, 1.1.1.72), encoded by k141_26_57 or k141_27_267 or k141_27_269 or k141_39_142.
- ATP + Dihydroxyacetone -> ADP + Dihydroxyacetone phosphate + H+ in the cytosol. Dihydroxyacetone kinase (EC 2.7.1.29), encoded by k141_12_58 or k141_12_59.

Ubiquinone Biosynthesis
- 2-Demethylmenaquinone 8 + S-Adenosyl-L-methionine + H+ -> S-Adenosyl-L-homocysteine + Menaquinol 8 in the cytosol. S-adenosylmethione:2-demthylmenaquinone methyltransferase (menaquinone 8), encoded by k141_32_54.

beta-Alanine metabolism
- L-Carnosine + H2O -> Beta-Alanine + L-Histidine in the cytosol. Nalpha-(beta-alanyl)-L-histidine hydrolase IR, encoded by k141_36_103.
- Beta-Alanine + Pyruvate <-> L-Alanine + Malonate semialdehyde in the cytosol. B alanine pyruvate aminotransferase (EC 2.6.1.18), encoded by k141_27_297.

Sulfur metabolism
- Adenosine 5'-phosphosulfate + Reduced thioredoxin -> AMP + 2 H+ + Sulfite + Oxidized thioredoxin in the cytosol. Adenosine 5'-phosphosulfate reductase; (EC 1.8.4.10), encoded by k141_60_47 or k141_72_364.
- Methanethiol + 3 H2O + 3 NADP+ <-> 4 H+ + Methanesulfonate + 3 NADPH in the cytosol. Metanesulfonate reductase  NADPH2 (EC 1.8.2.2), no gene assigned.

Alanine, aspartate and glutamate metabolism
- L-Aspartate + H+ -> L-Alanine + CO2 in the cytosol. Aspartate 4-decarboxylase (EC 4.1.1.12), encoded by k141_36_13.

Cell Envelope Biosynthesis, Cellulose Metabolism
- Cellobiose + H2O -> 2 D-Glucose in the periplasm. Beta glucosidase  periplasmic, encoded by k141_12_16.

Alternate Carbon and Nitrogen source, Nucleotide Metabolism
- 3-Ureidoisobutyrate + H2O + 2 H+ -> L-3-Amino-isobutanoate + CO2 + Ammonium in the cytosol. Beta ureidopropionase, no gene assigned.

ROS Detoxification
- 2 Hydrogen peroxide -> 2 H2O + O2 in the cytosol. Catalase (EC 1.11.1.21, 1.11.1.6), encoded by k141_37_71.
- 2 H+ + 2 Superoxide anion -> Hydrogen peroxide + O2 in the cytosol. Superoxide dismutase (EC 1.15.1.1), encoded by k141_55_14.

Other function
- Choline + FAD -> Betaine aldehyde + FADH2 in the cytosol. Choline dehydrogenase  FAD dependent (EC 1.1.99.1), encoded by k141_39_142.

Alternate Carbon and Nitrogen source, D Amino acids Metabolism
- FAD + H2O + D-Methionine -> 2-keto-4-methylthiobutyrate + FADH2 + Ammonium in the cytosol. D Amino acid dehydrogenase  D met, no gene assigned.

Pyrimidine Biosynthesis
- NADH + Orotate + H+ -> (S)-Dihydroorotate + NAD+ in the cytosol. Dihydoorotic acid dehydrogenase (EC 1.3.1.14), encoded by k141_9_79.

Methionine Salvage
- 2,3-diketo-5-methylthio-1-phosphopentane + H2O -> 1,2-Dihydroxy-5-(methylthio)pent-1-en-3-one + Phosphate in the cytosol. Enolase-phosphatase E1 (EC 3.1.3.77), no gene assigned.

Energy Metabolism
- FADH2 + Menaquinone 8 -> FAD + Menaquinol 8 in the cytosol. Menaquinone:FAD oxidoreductase, encoded by k141_53_146 or (k141_53_145 and k141_53_146).

Methane metabolism
- Formate + NAD+ -> CO2 + NADH in the cytosol. Formate dehydrogenase (EC 1.2.1.2), encoded by k141_27_203 or k141_9_96.

Phosphate and sulfur
- Flavin mononucleotide reduced C17H21N4O9P + O2 + Taurine -> Aminoacetaldehyde C2H5NO + FMN C17H19N4O9P + H2O + H+ + Sulfite in the cytosol. FMN dependent monooxygenase  taurine, no gene assigned.

Photosynthesis
- 2 Reduced ferredoxin + H+ + NADP+ <-> 2 Oxidized ferredoxin + NADPH in the cytosol. Ferredoxin---NADP+ reductase (EC 1.18.1.2), encoded by k141_15_25.
- H+ + NADPH + 0.5 O2 -> H2O + NADP+ in the cytosol. Mehler reaction (EC 1.6.3.2), encoded by k141_32_27.

Cholesterol metabolism
- Farnesyl diphosphate + Isopentenyl diphosphate -> Geranylgeranyl diphosphate + Diphosphate in the cytosol. Farnesyltranstransferase (EC 2.5.1.29), encoded by k141_23_124 or k141_34_93 or k141_66_74.

Glucan Metabolism
- Beta-1,3/1,4-glucan (Barley, n=4, Glc beta1->3,4 Glc) + 3 H2O -> 4 D-Glucose in the cytosol. Glucan hydrolysis by beta-1,4- and beta-1,3 glucosidase, encoded by k141_32_241 or k141_72_54 or k141_9_20.
- Beta-1,3/1,4-glucan (Barley, n=6, Glc beta1->3,4 Glc) + 5 H2O -> 6 D-Glucose in the cytosol. Glucan hydrolysis by beta-1,4- and beta-1,3 glucosidase, encoded by k141_32_241 or k141_72_54 or k141_9_20.

Putative Transporters
- 4-Aminobutanoate [cytosol] + L-Glutamate [extracellular space] <-> 4-Aminobutanoate [extracellular space] + L-Glutamate [cytosol]. 4-aminobutyrate/glutamate antiport, encoded by k141_33_19.

Photorespiration/Glyoxylate Degredation
- Glyoxylate + H+ + NADH + Ammonium -> Glycine + H2O + NAD+ in the cytosol. Gylcine dehydrogenase (deamidating), encoded by k141_36_44.

Calvin cycle/Pentose phosphate pathway
- (R)-S-Lactoylglutathione <-> Reduced glutathione + Methylglyoxal in the cytosol. Glyoxalase I; Ni-dependent (EC 4.4.1.5), encoded by k141_36_69.

Glutathione metabolism
- 2 Reduced glutathione + Hydrogen peroxide -> Oxidized glutathione + 2 H2O in the cytosol. Glutathione peridoxase (EC 1.11.1.9), encoded by k141_35_112 or k141_5_172.

Hydrogen production
- H+ + NADPH <-> Hydrogen + NADP+ in the cytosol. Bidirectional [NiFe] Hydrogenase (EC 1.12.1.3, 1.12.1.5), encoded by k141_9_94 and k141_9_95 and k141_9_96.

Nitrite metabolism
- 2 H+ + Hydroxylamine + NADH <-> H2O + NAD+ + Ammonium in the cytosol. Hydroxylamine reductase (EC 1.7.1.10, 1.7.99.1), encoded by k141_27_190.
- Nitrate + Reduced thioredoxin -> H2O + Nitrite + Oxidized thioredoxin in the cytosol. NTRARz, encoded by k141_5_172.

Teichoic acid biosynthesis
- All trans Hexaprenyl diphosphate + Isopentenyl diphosphate -> All-trans-Heptaprenyl diphosphate + Diphosphate in the cytosol. Trans-hexaprenyltranstransferase (EC 2.5.1.-), encoded by k141_23_124.

Tyrosine metabolism
- 2-Hydroxyhepta-2-4-dienedioate <-> 2-Oxohept-3-ene-1,7-dioate in the cytosol. 2-hydroxyhepta-2,4-diene-1,7-dioate isomerase, encoded by k141_13_80.
- 2-Oxohept-3-ene-1,7-dioate + H2O -> 2,4-Dihydroxyhept-2-enedioate in the cytosol. 2-oxo-hept-3-ene-1,7-dioate hydratase (EC 4.2.1.-), no gene assigned.

Sulfite metabolism
- Mercaptopyruvate + Sulfite -> Pyruvate + Thiosulfate in the cytosol. 3-Mercaptopyruvate:Cyanide Sulfurtransferase, no gene assigned.

Citrate cycle (TCA cycle)
- Isocitrate + NAD+ <-> 2-Oxoglutarate + CO2 + NADH in the cytosol. Isocitrate dehydrogenase (NAD) (EC 1.1.1.286, 1.1.1.41), encoded by k141_66_64.

Fatty acid elongation
- Acetyl-CoA + 20 H+ + 7 Malonyl CoA + 14 NADPH -> 7 CO2 + 8 CoA + 6 H2O + Hexadecanoate (n-C16:0) + 14 NADP+ in the cytosol. B-ketoacyl synthetase (palmitate, n-C16:0) (EC 2.3.1.41, 2.3.1.85), encoded by (k141_13_173 and k141_39_97) or (k141_39_97 and k141_5_158 and k141_63_3) or (k141_13_173 and k141_25_86 and k141_32_44 and k141_39_97 and k141_5_158 and k141_63_3).

Channel-type facilitator
- H+ [extracellular space] + Potassium [cytosol] -> H+ [cytosol] + Potassium [extracellular space]. Potassium transport out via proton antiport, encoded by k141_7_59.
- Zinc [extracellular space] -> Zinc [cytosol]. Cation Diffusion Facilitator (Cdf) Tcdb:2.A.4.2.3, encoded by k141_30_161 or k141_39_199.

L-alpha-aminoadipic acid (L-AAA) biosynthesis
- 2-Oxoglutarate + L-Lysine <-> L 2 Aminoadipate 6 semialdehyde + L-Glutamate in the cytosol. R00457, no gene assigned.

Respiratory chain
- D-Lactate + Menaquinone 6 -> Menaquinol 6 + Pyruvate in the cytosol. LDH D1, encoded by k141_34_8.
- 3 H+ [cytosol] + Menaquinone 6 [cytosol] + NADPH [cytosol] -> 2 H+ [extracellular space] + Menaquinol 6 [cytosol] + NADP+ [cytosol]. NDH 1, encoded by k141_7_52 and k141_7_53 and k141_7_55 and k141_7_59 and k141_7_60 and k141_7_61 and k141_9_95.

Laminarine Metabolism
- H2O + Laminaribiose -> 2 D-Glucose in the cytosol. Laminaribiase, encoded by k141_32_241 or k141_9_20.

Membrane Metabolism
- ATP + (R)-3-Hydroxybutanoate + 2 L-Lysine + 2 NADP+ + 3.5 O2 + Octanoyl-CoA (n-C8:0CoA) + Salicylate + L-Serine -> ADP + Carboxymycobactin T (R=8 carbon, final carbon is carboxyl group) + CO2 + CoA + 5 H2O + 2 H+ + 2 NADPH + Phosphate in the cytosol. MCBTS3, encoded by k141_25_83 and k141_5_158.

Cofactor and Prosthetic Group Biosynthesis, Terpenoid backbone biosynthesis
- 2-C-methyl-D-erythritol 4-phosphate + CTP + H+ -> 4-(cytidine 5'-diphospho)-2-C-methyl-D-erythritol + Diphosphate in the cytosol. 2-C-methyl-D-erythritol 4-phosphate cytidylyltransferase, encoded by k141_70_7.

Cell Wall/Membrane/Envelope Metabolism
- H2O + 1D-myo-Inositol 1-phosphate -> Myo-Inositol + Phosphate in the cytosol. Myo-inositol 1-phosphatase, encoded by k141_35_109.
- Phosphoenolpyruvate + UDP-N-acetyl-D-glucosamine -> Phosphate + UDP-N-acetyl-3-O-(1-carboxyvinyl)-D-glucosamine in the cytosol. UDP-N-acetylglucosamine 1-carboxyvinyltransferase, encoded by k141_66_113.

Cofactor biosynthesis: Folate biosynthesis
- 2 H+ + 5,10-Methylenetetrahydrofolate + NADPH -> 5-Methyltetrahydrofolate + NADP+ in the cytosol. 5, 10 methylenetetrahydrofolate reductase NADPH (EC 1.5.1.20), encoded by k141_63_27 or k141_72_345.

Other
- H+ + Ammonia <-> Ammonium in the cytosol. Ammomnium proton dissociation, spontaneous (no gene).

NO3 transport
- Nitrate [extracellular space] <-> Nitrate [cytosol]. Nitrate transport, extracellular, no gene assigned.

Biomass and maintenance functions
- ATP + H2O -> ADP + H+ + Phosphate in the cytosol. Nucleoside-triphosphatase (ATP) (EC 3.6.1.15, 3.6.1.3, 3.6.1.5, 3.6.1.8, 3.6.3.1, 3.6.3.10, 3.6.3.11, 3.6.3.12, 3.6.3.14, 3.6.3.15, 3.6.3.16, 3.6.3.17, 3.6.3.18, 3.6.3.19, 3.6.3.2, 3.6.3.20, 3.6.3.21, 3.6.3.22, 3.6.3.23, 3.6.3.24, 3.6.3.25, 3.6.3.26, 3.6.3.27, 3.6.3.28, 3.6.3.29, 3.6.3.3, 3.6.3.30, 3.6.3.31, 3.6.3.32, 3.6.3.33, 3.6.3.34, 3.6.3.35, 3.6.3.36, 3.6.3.37, 3.6.3.38, 3.6.3.39, 3.6.3.4, 3.6.3.40, 3.6.3.41, 3.6.3.42, 3.6.3.43, 3.6.3.44, 3.6.3.46, 3.6.3.47, 3.6.3.48, 3.6.3.49, 3.6.3.5, 3.6.3.50, 3.6.3.51, 3.6.3.52, 3.6.3.53, 3.6.3.54, 3.6.3.6, 3.6.3.7, 3.6.3.8, 3.6.3.9, 3.6.4.1, 3.6.4.10, 3.6.4.11, 3.6.4.12, 3.6.4.13, 3.6.4.2, 3.6.4.3, 3.6.4.4, 3.6.4.5, 3.6.4.6, 3.6.4.7, 3.6.4.8, 3.6.4.9), encoded by k141_37_38 or k141_60_32.
- ATP + H2O -> ADP + H+ + Phosphate in the cytosol. ATP maintenance requirement (EC 3.6.1.15, 3.6.1.3, 3.6.1.5), no gene assigned.

Aromatic Acid Breakdown
- 5-Carboxy-2-oxohept-3-enedioate + H+ -> 2-Hydroxyhepta-2-4-dienedioate + CO2 in the cytosol. OPET decarboxylase, encoded by k141_13_80.

Gluconeogenesis
- H+ + Lipoamide + Pyruvate -> S-Acetyldihydrolipoamide + CO2 in the cytosol. Pyruvate dehydrogenase (lipoamide) (EC 1.2.4.1), encoded by k141_36_35.
- S-Acetyldihydrolipoamide + CoA <-> Acetyl-CoA + Dihydrolipoamide in the cytosol. Pyruvate dehydrogenase (dihydrolipoamide) reversible (EC 2.3.1.12, 2.3.1.168), no gene assigned.

Phenylalanine metabolism
- H2O + O2 + Phenethylamine -> Hydrogen peroxide + Ammonium + Phenylacetaldehyde in the cytosol. Phenethylamine oxidase (EC 1.4.3.21, 1.4.3.22, 1.4.3.4, 1.4.3.6), no gene assigned.

Aromatic Compounds Degradation, Phenylacetyl CoA Catabolom
- H2O + Phenethylamine + Pyrroloquinoline-quinone -> Ammonium + Phenylacetaldehyde + Reduced pyrroloquinoline-quinone in the periplasm. Phenethylamine pqq  oxidoreductase  deaminating, encoded by k141_27_169.

Inorganic polyphosphates metabolism
- 47 GDP + Polyphosphate 50 -> 47 GTP + Inorganic triphosphate in the cytosol. Polyphosphate utilization  GDP dependent, encoded by k141_68_9.
- 47 ATP + Inorganic triphosphate <-> 47 ADP + Polyphosphate 50 in the cytosol. Polyphosphate kinase  PolyP synthesis, encoded by k141_68_9.

CoA Biosynthesis
- D-4'-Phosphopantothenate + ATP + L-Cysteine -> N-((R)-4-Phosphopantothenoyl)-L-cysteine + AMP + H+ + Diphosphate in the cytosol. 4'-Phosphopantothenate:L-cysteine ligase (EC 6.3.2.5), encoded by k141_26_20.

Translation
- Alpha-D-Ribose 5-phosphate + Uracil -> H2O + Pseudouridine 5 phosphate in the cytosol. Pseudouridylate synthase, encoded by k141_34_77 or k141_58_58.

Vitamin B6 metabolism
- O2 + Pyridoxine -> Hydrogen peroxide + Pyridoxal in the cytosol. Pyridoxine oxidase (EC 1.1.3.12, 1.4.3.5), encoded by k141_36_66.
- H+ + NADPH + Pyridoxal -> NADP+ + Pyridoxine in the cytosol. Pyridoxine:NADP+ 4-oxidoreductase (EC 1.1.1.65), encoded by k141_27_284.

Pyridoxine Metabolism
- 2 Hydrogen peroxide + Pyridoxamine -> 2 H2O + Ammonium + 0.5 O2 + Pyridoxal in the cytosol. Pyridoxal oxidase (EC 1.4.3.5), encoded by k141_36_66.

Raffinose Metabolism
- H2O + Raffinose -> D-Fructose + Melibiose in the cytosol. Raffinose hydrolyzing enzyme (EC 3.2.1.26), encoded by k141_53_123.

Alternate Carbon source
- H2O + Raffinose -> D-Fructose + Melibiose in the periplasm. Raffinose hydrolase (EC 3.2.1.26), encoded by k141_53_123.

Glycogen and sucrose metabolism
- D-Fructose 6-phosphate + UDPglucose -> H+ + Sucrose 6-phosphate + UDP in the cytosol. Sucrose phosphate synthase (EC 2.4.1.14), encoded by k141_5_3.

FUM transport
- Fumarate [extracellular space] + Succinate [cytosol] <-> Fumarate [cytosol] + Succinate [extracellular space]. Succinate:fumarate antiporter, encoded by k141_58_108.

Thiamin Biosynthesis
- L-Cysteine + 1-deoxy-D-xylulose + L-Tyrosine -> 4-Hydroxy-benzyl alcohol + 4-Methyl-5-(2-hydroxyethyl)-thiazole + CO2 + H2O + 2 H+ + Ammonium + Pyruvate in the cytosol. THZSN, encoded by k141_55_22.

Tryptophan metabolism
- 2-Oxoglutarate + L-Tryptophan <-> L-Glutamate + Indolepyruvate in the cytosol. Tryptophan transaminase (EC 2.6.1.27), encoded by k141_27_273 or k141_29_39 or k141_34_85.

Aminosugar metabolism
- H2O + UDP-N-acetyl-D-glucosamine <-> N-Acetyl-D-mannosamine + H+ + UDP in the cytosol. UDP-N-acetyl-D-glucosamine 2-epimerase (Hydrolysis) (EC 3.2.1.183, 5.1.3.14, 5.1.3.7), encoded by k141_10_7 or k141_13_105 or k141_13_107 or k141_14_28 or k141_27_9.
- UDP-N-acetyl-D-glucosamine <-> UDP-N-acetyl-D-galactosamine in the cytosol. UDP-N-acetylglucosamine 4-epimerase (EC 5.1.3.2, 5.1.3.7), encoded by k141_10_10 or k141_13_107 or k141_25_95 or k141_55_61.